# Cardiolipin Biosynthesis CL(12:0/14:0/15:0/18:2(9Z,11Z)) (PW266134)

Organism: Mus musculus
Category: Metabolic
Propagated by homology from PW191642

## Summary
Cardiolipin (CL) is an important component of the inner mitochondrial membrane where it constitutes about 20% of the total lipid composition. It is essential for the optimal function of numerous enzymes that are involved in mitochondrial energy metabolism (Wikipedia). Cardiolipin biosynthesis occurs mainly in the mitochondria, but there also exists an alternative synthesis route for CDP-diacylglycerol that takes place in the endoplasmic reticulum. This second route may supplement this pathway. All membrane-localized enzymes are coloured dark green in the image. First, dihydroxyacetone phosphate (or glycerone phosphate) from glycolysis is used by the cytosolic enzyme glycerol-3-phosphate dehydrogenase [NAD(+)] to synthesize sn-glycerol 3-phosphate. Second, the mitochondrial outer membrane enzyme glycerol-3-phosphate acyltransferase esterifies an acyl-group to the sn-1 position of sn-glycerol 3-phosphate to form 1-acyl-sn-glycerol 3-phosphate (lysophosphatidic acid or LPA). Third, the enzyme 1-acyl-sn-glycerol-3-phosphate acyltransferase converts LPA into phosphatidic acid (PA or 1,2-diacyl-sn-glycerol 3-phosphate) by esterifying an acyl-group to the sn-2 position of the glycerol backbone. PA is then transferred to the inner mitochondrial membrane to continue cardiolipin synthesis. Fourth, magnesium-dependent phosphatidate cytidylyltransferase catalyzes the conversion of PA into CDP-diacylglycerol. Fifth, CDP-diacylglycerol--glycerol-3-phosphate 3-phosphatidyltransferase synthesizes phosphatidylglycerophosphate (PGP). Sixth, phosphatidylglycerophosphatase and protein-tyrosine phosphatase dephosphorylates PGP to form phosphatidylglycerol (PG). Last, cardiolipin synthase catalyzes the synthesis of cardiolipin by transferring a phosphatidyl group from a second CDP-diacylglycerol to PG. It requires a divalent metal cation cofactor.

## Reactions among these elements
1. Dihydroxyacetone phosphate + NADH => Glycerol 3-phosphate + NAD; catalysed by Glycerol-3-phosphate dehydrogenase [NAD(+)], cytoplasmic (Gpd1)
2. Lauroyl-CoA + Glycerol 3-phosphate => Coenzyme A + LysoPA(12:0/0:0); catalysed by Glycerol-3-phosphate acyltransferase (Gpam), glycerol-3-phosphate acyltransferase

## Proteins
Glycerol-3-phosphate dehydrogenase [NAD(+)], cytoplasmic (Gpd1, P13707); Glycerol-3-phosphate dehydrogenase [NAD(+)], cytoplasmic (Gpd1, Q5DTS5); 1-Acyl-sn-glycerol-3-phosphate acyltransferase epsilon (Agpat5, Q9D1E8); 1-acyl-sn-glycerol-3-phosphate acyltransferase epsilon (Agpat5, Q8CGN6); Phosphatidate cytidylyltransferase 2 (Cds2, Q99L43); Phosphatidate cytidylyltransferase 2 (Cds2, Q6NSU1); CDP-diacylglycerol--glycerol-3-phosphate 3-phosphatidyltransferase, mitochondrial (Pgs1, Q8BHF7); CDP-diacylglycerol--glycerol-3-phosphate 3-phosphatidyltransferase, mitochondrial (Pgs1, Q8R4R7); Phosphatidylglycerophosphatase and protein-tyrosine phosphatase 1 (Ptpmt1, Q66GT5); Phosphatidylglycerophosphatase and protein-tyrosine phosphatase 1 (Ptpmt1, Q9D622); Glycerol-3-phosphate acyltransferase; Cardiolipin synthase

## Genes in the diagram
Gpam, Crls1

## Metabolites
CDP-DG(12:0/14:0); Coenzyme A; Cytidine monophosphate; Cytidine triphosphate; Dihydroxyacetone phosphate; Glycerol 3-phosphate; Hydrogen Ion; Lauroyl-CoA; LysoPA(12:0/0:0); NAD; NADH; PA(12:0/14:0); PG(16:0/16:0); PGP(12:0/14:0); Phosphate; Pyrophosphate; Tetradecanoyl-CoA ; Water